Phosphonate and phosphinate metabolism in Citrobacter koseri (strain ATCC BAA-895 / CDC 4225-83 / SGSC4696)
Subsystem of Path2Models BMID000000141505, a genome-scale metabolic model of Citrobacter koseri (strain ATCC BAA-895 / CDC 4225-83 / SGSC4696). It holds 6 reactions and 9 genes.
The model assigns no subsystems; reactions are grouped by the KEGG pathway of their KEGG reaction, so a group may be only a fragment of its pathway. Arrows are two-way because the pipeline did not curate directions.

reaction | equation | compartment | EC | gene rule | PMID
Phosphonoacetate phosphonohydrolase | H2O + hydrogen phosphonatoacetate(2-) <-> H(+) + acetate + phosphate | intracellular | 3.11.1.2 | CKO_RS16080 [CKO_03762] | -
acetyl-CoA:demethylphosphinothricin N-acetyltransferase | H(+) + CoA + N-acetyl demethylphosphinothricin <-> acetyl-CoA(4-) + demethyl-phosphinothricin | intracellular | 2.3.1.- | CKO_RS06365 [CKO_01490] | -
RXN0-6732.c | H(+) + methylphosphonate + ATP <-> alpha-D-ribose 1-methylphosphonate 5-triphosphate + adenine | intracellular | 2.7.8.37 | phnG [CKO_03769] or phnH [CKO_03770] or CKO_RS16120 [CKO_03771] or phnL [CKO_03774] | -
RXN0-6733.c | 2 H(+) + diphosphate(3-) + alpha-D-ribose 1-methylphosphonate 5-phosphate <-> alpha-D-ribose 1-methylphosphonate 5-triphosphate + H2O | intracellular | 3.6.1.63 | phnM [CKO_03775] | -
alpha-D-Ribose 1-methylphosphonate 5-phosphate <=> alpha-D-Ribose-1,2-cyclic-phosphate-5-phosphate + Methane | alpha-D-ribose 1-methylphosphonate 5-phosphate <-> kegg_C20440 + methane | intracellular | 4.7.1.1 | phnJ [CKO_03772] | -
alpha-D-Ribose-1,2-cyclic-phosphate-5-phosphate + H2O <=> D-Ribose 1,5-bisphosphate | kegg_C20440 + H2O <-> alpha-D-ribose 1,5-bisphosphate | intracellular | 3.1.4.55 | CKO_03779 | -